L-threonine degradation I in Nostoc punctiforme
Subsystem of Nostoc-punctiforme (paromita98/RECONSTRUCTION-OF-GENOME-SCALE-METABOLIC-MODEL), a genome-scale metabolic model of Nostoc punctiforme. It holds 3 reactions and 2 genes.

reaction | equation | compartment | EC | gene rule | PMID
rxn00165_c0: L-serine ammonia-lyase | L-Serine => Pyruvate + NH3 | cytosol | 4.3.1.19, 4.2.1.16 | - | -
rxn00737_c0: L-threonine ammonia-lyase (2-oxobutanoate-forming) | L-Threonine => NH3 + 2-Oxobutyrate | cytosol | 4.3.1.19, 4.2.1.16 | NC_010628_1_935272_933761 | -
rxn02812_c0: ATP:branched-chain-fatty-acid 1-phosphotransferase | H+ + ATP + Isobutyrate <=> ADP + 2-Methylpropionyl phosphate | cytosol | 2.7.2.7, 2.7.2.1, 2.7.2.15, 2.7.2.14 | NC_010628_1_6039825_6041045 | -

Genes: NC_010628_1_935272_933761, NC_010628_1_6039825_6041045